Taurine and hypotaurine metabolism in Levilactobacillus brevis
Subsystem of Lactobacillus brevis strain TMW 1.2112 (Tjmoutinho/Lactobacillus), a genome-scale metabolic model of Levilactobacillus brevis. It holds 3 reactions and 5 genes.
The model file names no subsystems; reactions are grouped by the subsystem or pathway that their identifiers have in BiGG, VMH, KEGG or MetaCyc, so a group may be only a fragment of its pathway.

1. ATP:acetate phosphotransferase (rxn00225_c), EC 2.7.2.1, 2.7.2.15
   ATP + Acetate ⇌ ADP + Acetylphosphate  (cytosol)
   Genes: 1580__SBML_DOTuSBML_DOT__peg_._1660 or 1580__SBML_DOTuSBML_DOT__peg_._2448 or 1580__SBML_DOTuSBML_DOT__peg_._2449

2. acetyl-CoA:phosphate acetyltransferase (rxn00173_c), EC 2.3.1.8
   Phosphate + Acetyl-CoA ⇌ CoA + Acetylphosphate  (cytosol)
   Genes: 1580__SBML_DOTuSBML_DOT__peg_._1857

3. L-arginine:taurine amidinotransferase (rxn14301_c), EC 2.1.4.1
   L-Arginine + Taurine ⇌ Ornithine + Taurocyamine  (cytosol)
   Genes: 1580__SBML_DOTuSBML_DOT__peg_._1271